GCA_001729785.1 (dienerlab/2026_strain_course): nicotine degradation I (pyridine pathway)
Organism: an organism or community that the file does not name
6 reactions and 14 genes.

1. 2-Oxoglutaramate amidohydrolase (rxn00200_c0), EC 3.5.1.3, 3.5.1.111
   H2O + 2-Oxoglutaramate => NH3 + 2-Oxoglutarate  (cytosol)
   Genes: CP017183_1_851
   KEGG R00269; MetaNetX MNXR105306

2. beta-alanine:2-oxoglutarate aminotransferase (rxn00657_c0), EC 2.6.1.19
   2-Oxoglutarate + beta-Alanine <=> L-Glutamate + 3-Oxopropanoate  (cytosol)
   Genes: CP017183_1_2846 or CP017183_1_4037
   KEGG R00908; MetaNetX MNXR95862

3. 4-Aminobutanoate:2-oxoglutarate aminotransferase (rxn01204_c0), EC 2.6.1.19
   2-Oxoglutarate + GABA <=> L-Glutamate + 4-Oxobutanoate  (cytosol)
   Genes: CP017183_1_2846 or CP017183_1_4037
   KEGG R01648; MetaNetX MNXR95186

4. Succinate-semialdehyde:NADP+ oxidoreductase (rxn00509_c0), EC 1.2.1.16
   H2O + NADP + 4-Oxobutanoate => 2 H+ + NADPH + Succinate  (cytosol)
   Genes: CP017183_1_1105 or CP017183_1_2023 or CP017183_1_2067 or CP017183_1_2127 or CP017183_1_2278 or CP017183_1_3573 or CP017183_1_3857 or CP017183_1_4143 or CP017183_1_558 or CP017183_1_567 or CP017183_1_582
   KEGG R00714; MetaNetX MNXR104541

5. 2-Oxosuccinamate amidohydrolase (rxn00254_c0), EC 3.5.1.3, 3.5.1.111
   H2O + 2-Oxosuccinamate => NH3 + Oxaloacetate  (cytosol)
   Genes: CP017183_1_851
   KEGG R00348; MetaNetX MNXR106485

6. Monoamide of a dicarboxylic acid amidohydrolase (rxn06489_c0), EC 3.5.1.3, 3.5.1.111
   H2O + Monoamide of a dicarboxylic acid <=> NH3 + Dicarboxylate  (cytosol)
   Genes: CP017183_1_851

Genes: CP017183_1_851, CP017183_1_1105, CP017183_1_2023, CP017183_1_2067, CP017183_1_2127, CP017183_1_2278, CP017183_1_3573, CP017183_1_3857, CP017183_1_4143, CP017183_1_558, CP017183_1_567, CP017183_1_582, CP017183_1_2846, CP017183_1_4037